Lactobacillus backii strain L101 (Tjmoutinho/Lactobacillus): Terpenoid backbone biosynthesis
Organism: Loigolactobacillus backii
9 reactions and 9 genes.
The model file names no subsystems; reactions are grouped by the subsystem or pathway that their identifiers have in BiGG, VMH, KEGG or MetaCyc, so a group may be only a fragment of its pathway.

1. ATP:(R)-mevalonate 5-phosphotransferase, EC 2.7.1.36
   ATP + Mevalonic acid <-> ADP + H+ + 5-phosphomevalonate  (cytosol)
   Genes: 375175__SBML_DOT&SBML_DOT__peg_._700

2. ATP:(R)-5-phosphomevalonate phosphotransferase, EC 2.7.4.2
   ATP + H+ + 5-phosphomevalonate <-> ADP + 5-diphosphomevalonate  (cytosol)
   Genes: 375175__SBML_DOT&SBML_DOT__peg_._702

3. ATP:(R)-5-diphosphomevalonate carboxy-lyase (adding ATP; isopentenyl-diphosphate-forming), EC 4.1.1.33
   ATP + 5-diphosphomevalonate -> ADP + Phosphate + CO2 + Isopentenyldiphosphate  (cytosol)
   Genes: 375175__SBML_DOT&SBML_DOT__peg_._701

4. trans,trans-Farnesyl-diphosphate:isopentenyl-diphosphate farnesyltranstransferase, EC 2.5.1.29
   Isopentenyldiphosphate + Farnesyldiphosphate -> PPi + H+ + Geranylgeranyl diphosphate  (cytosol)
   Genes: 375175__SBML_DOT&SBML_DOT__peg_._929 or 375175__SBML_DOT&SBML_DOT__peg_._930

5. Isopentenyl-diphosphate delta3-delta2-isomerase, EC 5.3.3.2
   Isopentenyldiphosphate <-> DMAPP  (cytosol)
   Genes: 375175__SBML_DOT&SBML_DOT__peg_._703

6. Dimethylallyl-diphosphate:isopentenyl-diphosphate, EC 2.5.1.1
   Isopentenyldiphosphate + DMAPP -> PPi + H+ + Geranyldiphosphate  (cytosol)
   Genes: 375175__SBML_DOT&SBML_DOT__peg_._215

7. Geranyl-diphosphate:isopentenyl-diphosphate geranyltrans-transferase, EC 2.5.1.10
   Isopentenyldiphosphate + Geranyldiphosphate -> PPi + H+ + Farnesyldiphosphate  (cytosol)
   Genes: 375175__SBML_DOT&SBML_DOT__peg_._215 or 375175__SBML_DOT&SBML_DOT__peg_._215

8. Undecaprenyl diphosphate synthase, EC 2.5.1.31
   8 Isopentenyldiphosphate + Farnesyldiphosphate <-> 8 PPi + 8 H+ + Bactoprenyl diphosphate  (cytosol)
   Genes: 375175__SBML_DOT&SBML_DOT__peg_._2590

9. (R)-Mevalonate:NAD+ oxidoreductase (CoA-acetylating), EC 1.1.1.88
   2 NAD + CoA + Mevalonic acid <-> 2 NADH + 2 H+ + HMG-CoA  (cytosol)
   Genes: 375175__SBML_DOT&SBML_DOT__peg_._1450

Genes: 375175__SBML_DOT&SBML_DOT__peg_._929, 375175__SBML_DOT&SBML_DOT__peg_._930, 375175__SBML_DOT&SBML_DOT__peg_._703, 375175__SBML_DOT&SBML_DOT__peg_._701, 375175__SBML_DOT&SBML_DOT__peg_._700, 375175__SBML_DOT&SBML_DOT__peg_._1450, 375175__SBML_DOT&SBML_DOT__peg_._215, 375175__SBML_DOT&SBML_DOT__peg_._702, 375175__SBML_DOT&SBML_DOT__peg_._2590